Nicotinate and nicotinamide metabolism in an organism or community that the file does not name
Subsystem of Escherichia_18 (cgj-tang/MAMBO_MCMC_run), a genome-scale metabolic model of an organism or community that the file does not name. It holds 15 reactions and 16 genes.
The model file names no subsystems; reactions are grouped by the subsystem or pathway that their identifiers have in BiGG, VMH, KEGG or MetaCyc, so a group may be only a fragment of its pathway.

1. L-aspartate oxidase, EC 1.4.3.16
   O2 + L-Aspartate => H2O2 + H+ + Iminoaspartate  (cytosol_0)
   Genes: kb|g.1445.peg.1576

2. quinolinate synthase, EC 2.5.1.72
   Glycerone-phosphate + Iminoaspartate => 2 H2O + Phosphate + H+ + Quinolinate  (cytosol_0)
   Genes: kb|g.1445.peg.4592

3. Nicotinate-nucleotide:pyrophosphate phosphoribosyltransferase, EC 2.4.2.19
   2 H+ + PRPP + Quinolinate => CO2 + PPi + Nicotinate ribonucleotide  (cytosol_0)
   Genes: kb|g.1445.peg.935

4. ATP:nicotinamide-nucleotide adenylyltransferase, EC 2.7.7.1, 2.7.7.18
   ATP + Nicotinate ribonucleotide <=> PPi + Deamido-NAD  (cytosol_0)
   Genes: kb|g.1445.peg.4402

5. Deamino-NAD+:ammonia ligase (AMP-forming), EC 6.3.1.5, 6.3.5.1
   ATP + NH3 + Deamido-NAD => NAD + PPi + AMP  (cytosol_0)
   Genes: kb|g.1445.peg.369

6. Nicotinate D-ribonucleotide phosphohydrolase, EC 3.1.3.5
   H2O + Nicotinate ribonucleotide => Phosphate + H+ + Nicotinate D-ribonucleoside  (cytosol_0)
   Genes: kb|g.1445.peg.3322

7. Nicotinate D-ribonucleoside:orthophosphate ribosyltransferase, EC 2.4.2.1
   Phosphate + Nicotinate D-ribonucleoside <=> Niacin + Ribose 1-phosphate  (cytosol_0)
   Genes: kb|g.1445.peg.3412

8. Nicotinate D-ribonucleotide:pyrophosphate phosphoribosyltransferase, EC 2.4.2.11
   PPi + Nicotinate ribonucleotide <=> H+ + PRPP + Niacin  (cytosol_0)
   Genes: kb|g.1445.peg.4405

9. N-Ribosylnicotinamide:orthophosphate ribosyltransferase, EC 2.4.2.1
   Phosphate + N-Ribosylnicotinamide <=> Nicotinamide + Ribose 1-phosphate  (cytosol_0)
   Genes: kb|g.1445.peg.3412

10. Nicotinamide amidohydrolase, EC 3.5.1.19, 3.5.1.4
   H2O + Nicotinamide => NH3 + Niacin  (cytosol_0)
   Genes: kb|g.1445.peg.261

11. NADPH:NAD+ oxidoreductase (B-specific), EC 1.6.1.1, 1.6.1.2, 1.6.1.3
   NAD + NADPH <=> NADH + NADP  (cytosol_0)
   Genes: (kb|g.1445.peg.891) or (kb|g.1445.peg.544) or (kb|g.1445.peg.3334)

12. ATP:NAD+ 2'-phosphotransferase, EC 2.7.1.23
   ATP + NAD <=> NADP + ADP  (cytosol_0)
   Genes: kb|g.1445.peg.1155

13. Nicotinamide ribonucleotide phosphohydrolase, EC 3.1.3.5
   H2O + Nicotinamide ribonucleotide => Phosphate + H+ + N-Ribosylnicotinamide  (cytosol_0)
   Genes: (kb|g.1445.peg.3898) or (kb|g.1445.peg.3322)

14. ATP:N-ribosylnicotinamide 5'-phosphotransferase, EC 2.7.1.22
   ATP + N-Ribosylnicotinamide <=> ADP + Nicotinamide ribonucleotide  (cytosol_0)
   Genes: (kb|g.1445.peg.3891) or (kb|g.1445.peg.3444)

15. ATP:nicotinamide-nucleotide adenylyltransferase, EC 2.7.7.1, 2.7.7.18
   ATP + Nicotinamide ribonucleotide <=> NAD + PPi  (cytosol_0)
   Genes: (kb|g.1445.peg.3891) or (kb|g.1445.peg.3444)

Genes: kb|g.1445.peg.4592, kb|g.1445.peg.4402, kb|g.1445.peg.261, kb|g.1445.peg.369, kb|g.1445.peg.1576, kb|g.1445.peg.3322, kb|g.1445.peg.3898, kb|g.1445.peg.3412, kb|g.1445.peg.3891, kb|g.1445.peg.3444, kb|g.1445.peg.4405, kb|g.1445.peg.891, kb|g.1445.peg.544, kb|g.1445.peg.3334, kb|g.1445.peg.935, kb|g.1445.peg.1155